One subsystem of EMBL GEMs Prevotella salivae DSM 15606, a genome-scale metabolic model of Prevotella salivae DSM 15606: 21 reactions and 13 genes.
The model file names no subsystems; reactions are grouped by the subsystem or pathway that their identifiers have in BiGG, VMH, KEGG or MetaCyc, so a group may be only a fragment of its pathway.

1. 3-deoxy -D-manno-octulosonic -acid 8-phosphate synthase, EC 2.5.1.55
   D-Arabinose 5-phosphate + H2O + Phosphoenolpyruvate → 3-Deoxy-D-manno-octulosonate 8-phosphate + Phosphate  (cytosol)
   Genes: WP_007134041.1

2. 3-deoxy-manno-octulosonate-8-phosphatase, EC 3.1.3.45
   H2O + 3-Deoxy-D-manno-octulosonate 8-phosphate → 3-Deoxy-D-manno-2-octulosonate + Phosphate  (cytosol)
   Genes: WP_007133384.1

3. 3-deoxy-manno-octulosonate cytidylyltransferase, EC 2.7.7.38
   CTP + 3-Deoxy-D-manno-2-octulosonate → CMP-3-deoxy-D-manno-octulosonate + Diphosphate  (cytosol)
   Genes: WP_007133365.1

4. 3-deoxy-D-manno-octulosonic acid transferase, EC 2.4.99.12
   CMP-3-deoxy-D-manno-octulosonate + 2,3,2'3'-Tetrakis(beta-hydroxymyristoyl)-D-glucosaminyl-1,6-beta-D-glucosamine 1,4'-bisphosphate → CMP + H+ + KDO-lipid IV(A)  (cytosol)
   Genes: WP_007134598.1

5. 3-deoxy-D-manno-octulosonic acid transferase, EC 2.4.99.13
   CMP-3-deoxy-D-manno-octulosonate + KDO-lipid IV(A) → CMP + H+ + KDO(2)-lipid IV(A)  (cytosol)
   Genes: WP_007134598.1

6. Endotoxin Synthesis (lauroyl transferase), EC 2.3.1.241
   Dodecanoyl-ACP (n-C12:0ACP) + KDO(2)-lipid IV(A) → Acyl carrier protein + KDO(2)-lipid IV(A) with laurate  (cytosol)

7. UDP-N-acetylglucosamine acyltransferase, EC 2.3.1.129
   (R)-3-Hydroxytetradecanoyl-[acyl-carrier protein] + UDP-N-acetyl-D-glucosamine ⇌ Acyl carrier protein + UDP-3-O-(3-hydroxytetradecanoyl)-N-acetylglucosamine  (cytosol)
   Genes: WP_007133760.1 or WP_007134510.1 or (WP_004373076.1 and WP_007133760.1)

8. UDP-3-O-acetylglucosamine deacetylase, EC 3.5.1.108
   H2O + UDP-3-O-(3-hydroxytetradecanoyl)-N-acetylglucosamine → Acetate + UDP-3-O-(3-hydroxytetradecanoyl)-D-glucosamine  (cytosol)
   Genes: WP_007133759.1

9. UDP-3-O-(3-hydroxymyristoyl)glucosamine acyltransferase, EC 2.3.1.191
   (R)-3-Hydroxytetradecanoyl-[acyl-carrier protein] + UDP-3-O-(3-hydroxytetradecanoyl)-D-glucosamine → Acyl carrier protein + H+ + UDP-2,3-bis(3-hydroxytetradecanoyl)glucosamine  (cytosol)
   Genes: WP_007133758.1

10. Lipid A disaccaride synthase, EC 2.4.1.182
   2,3-Bis(3-hydroxytetradecanoyl)-beta-D-glucosaminyl 1-phosphate + UDP-2,3-bis(3-hydroxytetradecanoyl)glucosamine → H+ + Lipid A Disaccharide + UDP  (cytosol)
   Genes: WP_007135716.1

11. Tetraacyldisaccharide 4'kinase, EC 2.7.1.130
   ATP + Lipid A Disaccharide → ADP + H+ + 2,3,2'3'-Tetrakis(beta-hydroxymyristoyl)-D-glucosaminyl-1,6-beta-D-glucosamine 1,4'-bisphosphate  (cytosol)

12. UDP-sugar hydrolase, EC 3.6.1.54
   H2O + UDP-2,3-bis(3-hydroxytetradecanoyl)glucosamine → 2 H+ + 2,3-Bis(3-hydroxytetradecanoyl)-beta-D-glucosaminyl 1-phosphate + UMP  (cytosol)
   Genes: WP_007134657.1

13. Endotoxin Synthesis (myristoyl transferase), EC 2.3.1.243
   KDO(2)-lipid IV(A) with laurate + Myristoyl-ACP (n-C14:0ACP) → Acyl carrier protein + KDO(2)-lipid (A)  (cytosol)

14. Lipid A transport via ABC system (periplasm)
   ATP [cytosol] + H2O [cytosol] + KDO(2)-lipid (A) [cytosol] → ADP [cytosol] + H+ [cytosol] + Phosphate [cytosol] + KDO(2)-lipid (A) [periplasm]
   Genes: WP_007134988.1

15. Phosphoethanolamine transferase (c-C16:1)
   KDO(2)-lipid (A) + Phosphatidylethanolamine (dihexadec-9enoyl, n-C16:1) → 1,2-Diacyl-sn-glycerol (dihexadec-9-enoyl, n-C16:1) + Phosphoethanolamine KDO(2)-lipid (A)  (periplasm)
   Genes: WP_007135177.1

16. Phosphoethanolamine lipid A transport via vector (periplasm to extracellular)
   Phosphoethanolamine KDO(2)-lipid (A) [periplasm] → Phosphoethanolamine KDO(2)-lipid (A) [extracellular space]

17. Phosphoethanolamine transferase (c-C16:1)
   KDO(2)-lipid (A) + Phosphatidylethanolamine (dioctadec-11-enoyl, n-C18:1) → 1,2-Diacyl-sn-glycerol (dioctadec-11-enoyl, n-C18:1) + Phosphoethanolamine KDO(2)-lipid (A)  (periplasm)
   Genes: WP_007135177.1

18. Galactosyltransferase LPS O antigen biosynthesis
   Undecaprenyl phosphate + UDPgalactose → UMP + Undecaprenyl-diphosphate-galactose  (cytosol)

19. Rhamnosyl transferase LPS O antigen biosynthesis
   DTDP-L-rhamnose + Undecaprenyl-diphosphate-galactose → DTDP + H+ + Undecaprenyl-diphosphate-galactose-rhamnose  (cytosol)

20. Mannosyl transferase LPS O antigen biosynthesis
   GDP-D-mannose + Undecaprenyl-diphosphate-galactose-rhamnose → GDP + H+ + Undecaprenyl-diphosphate-galactose-rhamnose-mannose  (cytosol)

21. Abequosyl transferase LPS O antigen biosynthesis
   Undecaprenyl-diphosphate-galactose-rhamnose-mannose + CDP-abequose → CDP + H+ + Undecaprenyl diphosphate galactose-rhamnose-mannose-abequose  (cytosol)

Genes: WP_007133365.1, WP_007133384.1, WP_007134041.1, WP_007134988.1, WP_007135716.1, WP_007134598.1, WP_007135177.1, WP_007133758.1, WP_007133760.1, WP_007134510.1, WP_004373076.1, WP_007133759.1, WP_007134657.1

Subsystem: Lipopolysaccharide Biosynthesis / Recycling